Pathway: Exopolysaccharide biosynthesis - Mycobacterium tuberculosis CAS/NITR204
KEGG pathway mtuc00543
Organism: Mycobacterium tuberculosis CAS/NITR204 (Prokaryotes > Bacteria > Actinomycetota > Mycobacterium)
Derived from the reference map by orthology, which does not show that the pathway is active here.
Class: Metabolism > Glycan biosynthesis and metabolism

## Genes
- J113_09090: UDP-phosphate alpha-N-acetylglucosaminyltransferase [K02851; EC 2.7.8.33, 2.7.8.35]
- J113_16190: serine acetyltransferase CysE [K00640; EC 2.3.1.30]
